A KEGG organism pathway
Organism: Aeropyrum camini (Prokaryotes > Archaea > Thermoproteota > Aeropyrum)
Projected from a reference pathway through KEGG orthologs, so not all of it need apply to this organism.
Only part of this genome's gene assignments is listed here.

[Reaction sequence 1]
(1) Glycerone phosphate <=> D-Glyceraldehyde 3-phosphate. D-Glyceraldehyde 3-phosphate <=> Glycerone phosphate (R01015, EC 5.3.1.1). Catalysed by triosephosphate isomerase (TIM): tpiA (ACAM_0966).
(2) D-Glyceraldehyde 3-phosphate <=> 3-Phospho-D-glyceroyl phosphate. D-Glyceraldehyde 3-phosphate + Orthophosphate + NAD+ <=> 3-Phospho-D-glyceroyl phosphate + NADH + H+ (R01061, EC 1.2.1.59). Catalysed by glyceraldehyde-3-phosphate dehydrogenase (NAD(P)+) (phosphorylating): ACAM_0134. Alternatively: D-Glyceraldehyde 3-phosphate + Orthophosphate + NADP+ <=> 3-Phospho-D-glyceroyl phosphate + NADPH + H+ (R01063, EC 1.2.1.59). Catalysed by glyceraldehyde-3-phosphate dehydrogenase (NAD(P)+) (phosphorylating): ACAM_0134.
(3) 3-Phospho-D-glyceroyl phosphate <=> 3-Phospho-D-glycerate. ATP + 3-Phospho-D-glycerate <=> ADP + 3-Phospho-D-glyceroyl phosphate (R01512, EC 2.7.2.3). Catalysed by phosphoglycerate kinase: pgk (ACAM_0135).
(4) 3-Phospho-D-glycerate <=> 2-Phospho-D-glycerate. 2-Phospho-D-glycerate <=> 3-Phospho-D-glycerate (R01518, EC 5.4.2.12). Catalysed by 2,3-bisphosphoglycerate-independent phosphoglycerate mutase: apgM (ACAM_1014).
(5) 2-Phospho-D-glycerate <=> Phosphoenolpyruvate. 2-Phospho-D-glycerate <=> Phosphoenolpyruvate + H2O (R00658, EC 4.2.1.11). Catalysed by enolase 1/2/3: eno (ACAM_1543).
(6) Phosphoenolpyruvate => Pyruvate. ATP + Pyruvate <=> ADP + Phosphoenolpyruvate (R00200, EC 2.7.1.40). Catalysed by pyruvate kinase: ACAM_0381.

[Reaction sequence 2 (genes listed for only part of it)]
(1) 2-Oxoglutarate + Enzyme N6-(lipoyl)lysine => [Dihydrolipoyllysine-residue succinyltransferase] S-succinyldihydrolipoyllysine. Reaction R00621 then R03316 or R01700.
(2) [Dihydrolipoyllysine-residue succinyltransferase] S-succinyldihydrolipoyllysine => Succinyl-CoA + Enzyme N6-(dihydrolipoyl)lysine. Reaction R02570.
(3) Enzyme N6-(dihydrolipoyl)lysine => Enzyme N6-(lipoyl)lysine. Enzyme N6-(dihydrolipoyl)lysine + NAD+ <=> Enzyme N6-(lipoyl)lysine + NADH + H+ (R07618, EC 1.8.1.4). Catalysed by dihydrolipoyl dehydrogenase: pdhD (ACAM_1046).
  Alternative to steps 1-2: 2-Oxoglutarate <=> Succinyl-CoA. 2 Reduced ferredoxin + Succinyl-CoA + CO2 + 2 H+ <=> 2 Oxidized ferredoxin + 2-Oxoglutarate + CoA (R01197, EC 1.2.7.11, 1.2.7.3). Catalysed by 2-oxoglutarate/2-oxoacid ferredoxin oxidoreductase subunit beta: ACAM_1332.
(4) Succinyl-CoA <=> Succinate. ATP + Succinate + CoA <=> ADP + Orthophosphate + Succinyl-CoA (R00405, EC 6.2.1.5). Catalysed by succinyl-CoA synthetase alpha subunit: sucD (ACAM_0694); succinyl-CoA synthetase beta subunit: sucC (ACAM_0693). Alternatively: Succinyl-CoA + Acetate <=> Acetyl-CoA + Succinate (R10343, EC 2.8.3.18). Catalysed by succinyl-CoA:acetate CoA-transferase: ACAM_0233.
(5) Succinate <=> Fumarate. Quinone + Succinate <=> Hydroquinone + Fumarate (R02164, EC 1.3.5.1). Catalysed by succinate dehydrogenase flavoprotein subunit: sdhA (ACAM_0622); succinate dehydrogenase iron-sulfur subunit: sdhB (ACAM_0619); succinate dehydrogenase cytochrome b subunit: sdhC (ACAM_0621); succinate dehydrogenase membrane anchor subunit: sdhD (ACAM_0620).
(6) Fumarate <=> (S)-Malate. (S)-Malate <=> Fumarate + H2O (R01082, EC 4.2.1.2). Catalysed by fumarate hydratase, class II: fumC (ACAM_1137).
(7) (S)-Malate <=> Oxaloacetate. (S)-Malate + NAD+ <=> Oxaloacetate + NADH + H+ (R00342, EC 1.1.1.37). Catalysed by malate dehydrogenase: mdh (ACAM_0497).

[Reaction sequence 3 (genes listed for only part of it)]
(1) Oxaloacetate + Propanoyl-CoA <=> 2-Methylcitrate. 2-Methylcitrate + CoA <=> Propanoyl-CoA + Oxaloacetate + H2O (R00931, EC 2.3.3.5). Catalysed by 2-methylcitrate synthase: gltA (ACAM_1071).
(2) 2-Methylcitrate => 2-Methyl-trans-aconitate. Reaction R11263.
(3) 2-Methyl-trans-aconitate => (Z)-But-2-ene-1,2,3-tricarboxylate. Reaction R11264.
  Alternative to steps 2-3: 2-Methylcitrate => (Z)-But-2-ene-1,2,3-tricarboxylate. 2-Methylcitrate <=> (Z)-But-2-ene-1,2,3-tricarboxylate + H2O (R04424, EC 4.2.1.79). Catalysed by 2-methylcitrate dehydratase: prpD (ACAM_1343).
(4) (Z)-But-2-ene-1,2,3-tricarboxylate <=> (2S,3R)-3-Hydroxybutane-1,2,3-tricarboxylate. (2S,3R)-3-Hydroxybutane-1,2,3-tricarboxylate <=> (Z)-But-2-ene-1,2,3-tricarboxylate + H2O (R04425, EC 4.2.1.99). Catalysed by aconitate hydratase A / 2-methylisocitrate dehydratase: citB (ACAM_1017).
(5) (2S,3R)-3-Hydroxybutane-1,2,3-tricarboxylate <=> Succinate. (2S,3R)-3-Hydroxybutane-1,2,3-tricarboxylate <=> Pyruvate + Succinate (R00409, EC 4.1.3.30). Catalysed by methylisocitrate lyase: ACAM_0170.
(6) Succinate <=> Fumarate. Reaction R02164 (sdhA, sdhB, sdhC, sdhD), as in step 5 of reaction sequence 2.
(7) Fumarate <=> (S)-Malate. Reaction R01082 (fumC), as in step 6 of reaction sequence 2.
(8) (S)-Malate <=> Oxaloacetate. Reaction R00342 (mdh), as in step 7 of reaction sequence 2.

[Reaction sequence 4]
(1) Glycine + Lipoylprotein <=> [Protein]-S8-aminomethyldihydrolipoyllysine + CO2 (R03425, EC 1.4.4.2). Catalysed by glycine cleavage system P protein (glycine dehydrogenase) subunit 1: gcvPA (ACAM_1328); glycine cleavage system P protein (glycine dehydrogenase) subunit 2: gcvPB (ACAM_1327).
(2) [Protein]-S8-aminomethyldihydrolipoyllysine + Tetrahydrofolate <=> Dihydrolipoylprotein + 5,10-Methylenetetrahydrofolate + Ammonia (R04125, EC 2.1.2.10). Catalysed by glycine cleavage system T protein (aminomethyltransferase): gcvT (ACAM_1061).
(3) Dihydrolipoylprotein => Lipoylprotein. Dihydrolipoylprotein + NAD+ <=> Lipoylprotein + NADH + H+ (R03815, EC 1.8.1.4). Catalysed by dihydrolipoyl dehydrogenase: pdhD.
(4) From the substrate of step 2: Glycine + Tetrahydrofolate => Ammonia + 5,10-Methylenetetrahydrofolate. Glycine + Tetrahydrofolate + NAD+ <=> 5,10-Methylenetetrahydrofolate + Ammonia + CO2 + NADH + H+ (R01221, EC 1.4.1.27). Catalysed by glycine cleavage system P protein (glycine dehydrogenase) subunit 1: gcvPA; glycine cleavage system P protein (glycine dehydrogenase) subunit 2: gcvPB; dihydrolipoyl dehydrogenase: pdhD; glycine cleavage system T protein (aminomethyltransferase): gcvT; glycine cleavage system H protein: gcvH (ACAM_0623).

[Reaction sequence 5]
(1) Oxaloacetate + Acetyl-CoA <=> Citrate. Citrate + CoA <=> Acetyl-CoA + H2O + Oxaloacetate (R00351, EC 2.3.3.5). Catalysed by 2-methylcitrate synthase: gltA.
(2) Citrate => Isocitrate. Citrate <=> cis-Aconitate + H2O (R01325, EC 4.2.1.3). Catalysed by aconitate hydratase A / 2-methylisocitrate dehydratase: citB. Then: Isocitrate <=> cis-Aconitate + H2O (R01900, EC 4.2.1.3). Catalysed by aconitate hydratase A / 2-methylisocitrate dehydratase: citB. Alternatively: Citrate <=> Isocitrate (R01324, EC 4.2.1.3). Catalysed by aconitate hydratase A / 2-methylisocitrate dehydratase: citB.
(3) Isocitrate => 2-Oxoglutarate. Isocitrate + NADP+ <=> Oxalosuccinate + NADPH + H+ (R01899, EC 1.1.1.42). Catalysed by isocitrate dehydrogenase: ACAM_0511. Then: Oxalosuccinate <=> 2-Oxoglutarate + CO2 (R00268, EC 1.1.1.42). Catalysed by isocitrate dehydrogenase: ACAM_0511. Alternatively: Isocitrate + NADP+ <=> 2-Oxoglutarate + CO2 + NADPH + H+ (R00267, EC 1.1.1.42). Catalysed by isocitrate dehydrogenase: ACAM_0511.

[Reaction sequence 6]
(1) D-Fructose 6-phosphate <=> D-arabino-Hex-3-ulose 6-phosphate. D-arabino-Hex-3-ulose 6-phosphate <=> D-Fructose 6-phosphate (R05339, EC 5.3.1.27). Catalysed by 6-phospho-3-hexuloisomerase: hxlB (ACAM_1213).
(2) D-arabino-Hex-3-ulose 6-phosphate <=> D-Ribulose 5-phosphate. D-Ribulose 5-phosphate + Formaldehyde <=> D-arabino-Hex-3-ulose 6-phosphate (R05338, EC 4.1.2.43). Catalysed by 3-hexulose-6-phosphate synthase: hxlA (ACAM_0624).
(3) D-Ribulose 5-phosphate <=> D-Ribose 5-phosphate. D-Ribose 5-phosphate <=> D-Ribulose 5-phosphate (R01056, EC 5.3.1.6). Catalysed by ribose 5-phosphate isomerase A: rpiA (ACAM_0493).

[Reaction sequence 7 (genes listed for only part of it)]
(1) alpha-D-Glucose => alpha-D-Glucose 6-phosphate. ATP + alpha-D-Glucose <=> ADP + alpha-D-Glucose 6-phosphate (R01786, EC 2.7.1.2). Catalysed by glucokinase: ACAM_1310.
(2) alpha-D-Glucose 6-phosphate <=> D-Fructose 6-phosphate (R13199, EC 5.3.1.9). Catalysed by glucose/mannose-6-phosphate isomerase: ACAM_0539.
(3) D-Fructose 6-phosphate => D-Fructose 1,6-bisphosphate. Reaction R00756 or R05805.
(4) D-Fructose 1,6-bisphosphate <=> Glycerone phosphate + D-Glyceraldehyde 3-phosphate (R01068, EC 4.1.2.13). Catalysed by fructose 1,6-bisphosphate aldolase/phosphatase: fbpA (ACAM_0713); fructose-bisphosphate aldolase, class I: fba (ACAM_0006).
(5) Glycerone phosphate <=> D-Glyceraldehyde 3-phosphate. Reaction R01015 (tpiA), as in step 1 of reaction sequence 1.
(6) D-Glyceraldehyde 3-phosphate <=> 3-Phospho-D-glyceroyl phosphate. Reaction R01061 (ACAM_0134), as in step 2 of reaction sequence 1. Alternatively: Reaction R01063 (ACAM_0134), as in step 2 of reaction sequence 1.
(7) 3-Phospho-D-glyceroyl phosphate <=> 3-Phospho-D-glycerate. Reaction R01512 (pgk), as in step 3 of reaction sequence 1.
(8) 3-Phospho-D-glycerate <=> 2-Phospho-D-glycerate. Reaction R01518 (apgM), as in step 4 of reaction sequence 1.
(9) 2-Phospho-D-glycerate <=> Phosphoenolpyruvate. Reaction R00658 (eno), as in step 5 of reaction sequence 1.
(10) Phosphoenolpyruvate => Pyruvate. Reaction R00200 (ACAM_0381), as in step 6 of reaction sequence 1.

[Reaction sequence 8 (genes listed for only part of it)]
(1) Acetyl-CoA <=> Pyruvate. 2 Reduced ferredoxin + Acetyl-CoA + CO2 + 2 H+ <=> 2 Oxidized ferredoxin + Pyruvate + CoA (R01196, EC 1.2.7.11). Catalysed by 2-oxoglutarate/2-oxoacid ferredoxin oxidoreductase subunit beta: ACAM_1332.
(2) Pyruvate => Phosphoenolpyruvate. ATP + Pyruvate + H2O <=> AMP + Phosphoenolpyruvate + Orthophosphate (R00199, EC 2.7.9.2). Catalysed by pyruvate, water dikinase: ppsA (ACAM_0485).
(3) Phosphoenolpyruvate => Oxaloacetate. Reaction R00345.
(4) Oxaloacetate <=> (S)-Malate. Reaction R00342 (mdh), as in step 7 of reaction sequence 2.
(5) (S)-Malate <=> Fumarate. Reaction R01082 (fumC), as in step 6 of reaction sequence 2.
(6) Fumarate <=> Succinate. Reaction R02164 (sdhA, sdhB, sdhC, sdhD), as in step 5 of reaction sequence 2.
(7) Succinate <=> Succinyl-CoA. Reaction R00405 (sucD, sucC), as in step 4 of reaction sequence 2.
(8) Succinyl-CoA <=> 2-Oxoglutarate. Reaction R01197 (ACAM_1332), as in the alternative to steps 1-2 of reaction sequence 2.
(9) 2-Oxoglutarate <=> Isocitrate. Reaction R00267 (ACAM_0511), as in step 3 of reaction sequence 5.
(10) Isocitrate => cis-Aconitate. Reaction R01900 (citB), as in step 2 of reaction sequence 5.
(11) cis-Aconitate => Citrate. Reaction R01325 (citB), as in step 2 of reaction sequence 5.
(12) Citrate => (3S)-Citryl-CoA. Reaction R01322.
(13) (3S)-Citryl-CoA => Oxaloacetate + Acetyl-CoA. Reaction R00354.

[Further reactions]
  (R)-Methylmalonyl-CoA <=> Succinyl-CoA (R00833, EC 5.4.99.2). Catalysed by methylmalonyl-CoA mutase, N-terminal domain: ACAM_1053; methylmalonyl-CoA mutase, C-terminal domain: ACAM_1052.
  Crotonoyl-CoA <=> (S)-3-Hydroxybutanoyl-CoA. (S)-3-Hydroxybutanoyl-CoA <=> Crotonoyl-CoA + H2O (R03026, EC 4.2.1.150, 4.2.1.17). Catalysed by short-chain-enoyl-CoA hydratase: ACAM_0442; enoyl-CoA hydratase / 3-hydroxyacyl-CoA dehydrogenase: ACAM_0934.
  (S)-3-Hydroxybutanoyl-CoA <=> Acetoacetyl-CoA. (S)-3-Hydroxybutanoyl-CoA + NAD+ <=> Acetoacetyl-CoA + NADH + H+ (R01975, EC 1.1.1.35). Catalysed by enoyl-CoA hydratase / 3-hydroxyacyl-CoA dehydrogenase: ACAM_0934.
  Acetoacetyl-CoA <=> Acetyl-CoA. 2 Acetyl-CoA <=> CoA + Acetoacetyl-CoA (R00238, EC 2.3.1.9). Catalysed by acetyl-CoA C-acetyltransferase: ACAM_0606, ACAM_1319, ACAM_1496, ACAM_1497.
  D-Fructose 1,6-bisphosphate => D-Fructose 6-phosphate. D-Fructose 1,6-bisphosphate + H2O <=> D-Fructose 6-phosphate + Orthophosphate (R00762, EC 3.1.3.11). Catalysed by fructose 1,6-bisphosphate aldolase/phosphatase: fbpA.
  D-Erythrose 4-phosphate + Glycerone phosphate => Sedoheptulose 1,7-bisphosphate. Sedoheptulose 1,7-bisphosphate <=> Glycerone phosphate + D-Erythrose 4-phosphate (R01829, EC 4.1.2.13). Catalysed by fructose-bisphosphate aldolase, class I: fba.
  Glycine => L-Serine. 5,10-Methylenetetrahydrofolate + Glycine + H2O <=> Tetrahydrofolate + L-Serine (R00945, EC 2.1.2.1). Catalysed by glycine hydroxymethyltransferase: glyA (ACAM_1229).
  D-Glycerate => 2-Phospho-D-glycerate. D-Glycerate + ATP <=> 2-Phospho-D-glycerate + ADP (R08572, EC 2.7.1.165). Catalysed by glycerate 2-kinase: ACAM_0657.
  (S)-Malate <=> Pyruvate. (S)-Malate + NAD+ <=> Pyruvate + CO2 + NADH + H+ (R00214, EC 1.1.1.38). Catalysed by malate dehydrogenase (oxaloacetate-decarboxylating): ACAM_0287.
  Acetate => Acetyl-CoA. ATP + Acetate + CoA <=> AMP + Diphosphate + Acetyl-CoA (R00235, EC 6.2.1.1). Catalysed by acetyl-CoA synthetase: acsA (ACAM_0851), acsA (ACAM_1633).
  Oxaloacetate => Phosphoenolpyruvate. ATP + Oxaloacetate <=> ADP + Phosphoenolpyruvate + CO2 (R00341, EC 4.1.1.49). Catalysed by phosphoenolpyruvate carboxykinase (ATP): pckA (ACAM_0023).
  O-Phospho-L-serine => L-Serine. O-Phospho-L-serine + H2O <=> L-Serine + Orthophosphate (R00582, EC 3.1.3.3). Catalysed by phosphoserine phosphatase: ACAM_0508.
  D-Ribose 5-phosphate <=> 5-Phospho-alpha-D-ribose 1-diphosphate. ATP + D-Ribose 5-phosphate <=> AMP + 5-Phospho-alpha-D-ribose 1-diphosphate (R01049, EC 2.7.6.1). Catalysed by ribose-phosphate pyrophosphokinase: prs (ACAM_1151).
  2-Oxoglutarate <=> L-Glutamate. L-Glutamate + NADP+ + H2O <=> 2-Oxoglutarate + Ammonia + NADPH + H+ (R00248, EC 1.4.1.3). Catalysed by glutamate dehydrogenase (NAD(P)+): ACAM_0875.
  Pyruvate => Acetyl-CoA. Pyruvate + CoA + NAD+ <=> Acetyl-CoA + CO2 + NADH + H+ (R00209, EC 1.2.1.104). Catalysed by pyruvate dehydrogenase E1 component subunit alpha: pdhA (ACAM_1049); pyruvate dehydrogenase E1 component subunit beta: pdhB (ACAM_1048); dihydrolipoyl dehydrogenase: pdhD; pyruvate dehydrogenase E2 component (dihydrolipoyllysine-residue acetyltransferase): pdhC (ACAM_1047).
  D-Glyceraldehyde 3-phosphate => 3-Phospho-D-glycerate. D-Glyceraldehyde 3-phosphate + NADP+ + H2O <=> 3-Phospho-D-glycerate + NADPH + H+ (R01058, EC 1.2.1.90). Catalysed by glyceraldehyde-3-phosphate dehydrogenase [NAD(P)+]: gapN (ACAM_1119).
  D-Glyceraldehyde 3-phosphate => 3-Phospho-D-glycerate. D-Glyceraldehyde 3-phosphate + NAD+ + H2O <=> 3-Phospho-D-glycerate + NADH + H+ (R10860, EC 1.2.1.90). Catalysed by glyceraldehyde-3-phosphate dehydrogenase [NAD(P)+]: gapN.
  2-Oxoglutarate => Succinyl-CoA. 2-Oxoglutarate + CoA + NAD+ <=> Succinyl-CoA + CO2 + NADH + H+ (R08549, EC 1.2.1.105). Catalysed by dihydrolipoyl dehydrogenase: pdhD.
  alpha-D-Glucose 6-phosphate <=> beta-D-Fructose 6-phosphate (R02740, EC 5.3.1.9). Catalysed by glucose/mannose-6-phosphate isomerase: ACAM_0539.
  L-Serine => Ammonia + Pyruvate. L-Serine <=> Pyruvate + Ammonia (R00220, EC 4.3.1.19). Catalysed by threonine dehydratase: ACAM_0943.
  Ammonia => Carbamoyl phosphate. ATP + Ammonia + HCO3- <=> ADP + Carbamoyl phosphate + H2O (R00150, EC 2.7.2.2). Catalysed by carbamate kinase: ACAM_1236.
  Formamide => Formate + Ammonia. Formamide + H2O <=> Formate + Ammonia (R00524, EC 3.5.1.49). Catalysed by formamidase: ACAM_0407.

Name of this pathway: Carbon metabolism - Aeropyrum camini
KEGG pathway acj01200
Class: Pathway map

[Modules complete in this genome]
  Citrate cycle, first carbon oxidation, oxaloacetate => 2-oxoglutarate (M00010)
  Citrate cycle, second carbon oxidation, 2-oxoglutarate => oxaloacetate (M00011)
  Glycolysis, core module involving three-carbon compounds (M00002)
  PRPP biosynthesis, ribose-5P => PRPP (M00005)
  Glycine cleavage system (M00621)
  Pentose phosphate pathway, archaea, fructose-6P => ribose-5P (M00580)
  Pyruvate oxidation, pyruvate => acetyl-CoA (M00307)
  Methylcitrate cycle (M00982)
